Histidine metabolism in Kocuria rhizophila DC2201
Subsystem of AGORA 1.03 Kocuria rhizophila DC2201, a genome-scale metabolic model of Kocuria rhizophila DC2201. It holds 17 reactions and 19 genes.

1. ATP phosphoribosyltransferase, EC 2.4.2.17
   ATP + 5-Phospho-alpha-D-ribose 1-diphosphate => Diphosphate + 1-(5-Phosphoribosyl)-ATP  (cytosol)
   Genes: 378753.3.peg.1143 or 378753.3.peg.1550

2. phosphoribosyl-ATP pyrophosphatase, EC 3.6.1.31
   H2O + 1-(5-Phosphoribosyl)-ATP => H+ + Diphosphate + 1-(5-Phosphoribosyl)-AMP  (cytosol)
   Genes: g.1142.peg.762 and g.1142.peg.482

3. phosphoribosyl-AMP cyclohydrolase, EC 3.5.4.19
   H2O + 1-(5-Phosphoribosyl)-AMP => 1-(5-Phosphoribosyl)-5-[(5-phosphoribosylamino)methylideneamino]imidazole-4-carboxamide  (cytosol)
   Genes: g.1142.peg.762 and g.1142.peg.482

4. 1-(5-phosphoribosyl)-5-[(5-phosphoribosylamino)methylideneamino)imidazole-4-carboxamide isomerase, EC 5.3.1.16
   1-(5-Phosphoribosyl)-5-[(5-phosphoribosylamino)methylideneamino]imidazole-4-carboxamide <=> 5-[(5-phospho-1-deoxyribulos-1-ylamino)methylideneamino]-1-(5-phosphoribosyl)imidazole-4-carboxamide  (cytosol)
   Genes: g.1142.peg.245

5. Imidazole-glycerol-3-phosphate synthase, EC 2.4.2.-, 4.1.3.-, 4.3.2.
   L-glutamine + 5-[(5-phospho-1-deoxyribulos-1-ylamino)methylideneamino]-1-(5-phosphoribosyl)imidazole-4-carboxamide => 5-Amino-1-(5-Phospho-D-ribosyl)imidazole-4-carboxamide + D-erythro-1-(Imidazol-4-yl)glycerol 3-phosphate + L-glutamate(1-) + H+  (cytosol)
   Genes: 378753.3.peg.1552

6. imidazoleglycerol-phosphate dehydratase, EC 4.2.1.19
   D-erythro-1-(Imidazol-4-yl)glycerol 3-phosphate => H2O + 3-(Imidazol-4-yl)-2-oxopropyl phosphate  (cytosol)
   Genes: 378753.3.peg.1553

7. Histidinol-phosphate aminotransferase (EC 2.6.1.9)
   2-Oxoglutarate + L-Histidinol phosphate <=> L-glutamate(1-) + 3-(Imidazol-4-yl)-2-oxopropyl phosphate  (cytosol)
   Genes: 378753.3.peg.1554

8. histidinol-phosphatase, EC 3.1.3.15
   H2O + L-Histidinol phosphate => L-Histidinol + phosphate  (cytosol)
   Genes: 378753.3.peg.904

9. histidinol dehydrogenase, EC 1.1.1.23
   H2O + L-Histidinol + 2 NAD+ => 3 H+ + L-histidine + 2 NADH  (cytosol)
   Genes: 378753.3.peg.1142 or 378753.3.peg.1446

10. Histidase
   L-histidine => Ammonium + Urocanate  (cytosol)
   Genes: g.1142.peg.1561

11. Urocanase, EC 4.2.1.49
   H2O + Urocanate => 4-Imidazolone-5-propanoate  (cytosol)
   Genes: g.1142.peg.1385

12. Imidazolonepropionase, EC 3.5.2, 3.5.2.7
   4-Imidazolone-5-propanoate + H2O => N-Formimidoyl-L-glutamate + H+  (cytosol)
   Genes: g.1142.peg.1433

13. formimidoylglutamase, EC 3.5.3.8
   N-Formimidoyl-L-glutamate + H2O + H+ => Formamide + L-glutamate(1-)  (cytosol)
   Genes: g.1142.peg.1638 or g.1142.peg.796

14. Glutamate Formimidoyltransferase, EC 2.1.2.5, 4.3.1.4
   N-Formimidoyl-L-glutamate + H+ + 5,6,7,8-Tetrahydrofolate => 5-Formiminotetrahydrofolate + L-glutamate(1-)  (cytosol)

15. L-histidinol:NAD+ oxidoreductase
   L-Histidinol + NAD+ <=> H+ + L-Histidinal + NADH  (cytosol)
   Genes: g.1142.peg.88 or g.1142.peg.88

16. L-histidinal:NAD+ oxidoreductase
   H2O + L-Histidinal + NAD+ => 2 H+ + L-histidine + NADH  (cytosol)
   Genes: g.1142.peg.88 or g.1142.peg.88

17. Imidazole Acetaldeyde Dehydrogenase, EC 1.2.1.3
   H2O + imidazole-4-acetaldehyde + NAD+ => 2 H+ + imidazol-4-ylacetate + NADH  (cytosol)
   Genes: g.1142.peg.1386 or g.1142.peg.279

Genes: 378753.3.peg.1143, 378753.3.peg.1550, g.1142.peg.1638, g.1142.peg.796, g.1142.peg.1561, 378753.3.peg.1142, 378753.3.peg.1446, g.1142.peg.88, 378753.3.peg.904, 378753.3.peg.1554, 378753.3.peg.1552, 378753.3.peg.1553, g.1142.peg.1386, g.1142.peg.279, g.1142.peg.1433, g.1142.peg.762, g.1142.peg.482, g.1142.peg.245, g.1142.peg.1385